One subsystem of GCA_900447045.1 (dienerlab/2026_strain_course), a genome-scale metabolic model of an organism or community that the file does not name: 10 reactions and 4 genes.

1. S-Adenosyl-L-homocysteine homocysteinylribohydrolase, EC 3.2.2.9
   H2O + S-Adenosyl-homocysteine <-> Adenine + S-Ribosylhomocysteine  (cytosol)
   Genes: UAWH01000015_1_313

2. Methylthioadenosine methylthioribohydrolase, EC 3.2.2.9
   H2O + 5-Methylthioadenosine <-> Adenine + 5-Methylthio-D-ribose  (cytosol)
   Genes: UAWH01000015_1_313

3. 5'-deoxyadenosine nuclosidase, EC 3.2.2.9
   H2O + 5'-Deoxyadenosine <-> Adenine + 5'-deoxyribose  (cytosol)
   Genes: UAWH01000015_1_313

4. 5'-deoxyadenosine nuclosidase, EC 3.2.2.9
   H2O + 5'-Deoxyadenosine <-> Adenine + 5-Deoxy-D-ribose  (cytosol)
   Genes: UAWH01000015_1_313

5. S-(5-deoxy-D-ribos-5-yl)-L-homocysteine homocysteine-lyase, EC 4.4.1.21
   H2O + S-Ribosylhomocysteine <-> Homocysteine + D-Ribose  (cytosol)
   Genes: UAWH01000005_1_557

6. 5-Methyltetrahydropteroyltri-L-glutamate:L-homocysteine S-methyltransferase, EC 2.1.1.14
   Homocysteine + 5-Methyltetrahydropteroyltri-L-glutamate -> L-Methionine + Tetrahydropteroyltri-L-glutamate  (cytosol)

7. ATP:L-methionine S-adenosyltransferase, EC 2.5.1.6
   H2O + ATP + L-Methionine -> PPi + Phosphate + H+ + S-Adenosyl-L-methionine  (cytosol)
   Genes: UAWH01000005_1_257

8. 5-methyltetrahydropteroyltri-L-glutamate:L-selenohomocysteine Se-methyltransferase, EC 2.1.1.13
   5-Methyltetrahydropteroyltri-L-glutamate + Selenohomocysteine <-> Tetrahydropteroyltri-L-glutamate + Selenomethionine  (cytosol)
   Genes: UAWH01000005_1_559

9. ATP:L-selenomethione S-adenosyltransferase, EC 2.5.1.6
   H2O + ATP + Selenomethionine -> PPi + Phosphate + H+ + Se-Adenosylselenomethionine  (cytosol)
   Genes: UAWH01000005_1_257

10. S-ribosylhomocysteine lyase, EC 4.4.1.21
   S-Ribosylhomocysteine <-> Homocysteine + 4-5-dihydroxy-2-3-pentanedione  (cytosol)
   Genes: UAWH01000005_1_557

Genes: UAWH01000005_1_257, UAWH01000015_1_313, UAWH01000005_1_557, UAWH01000005_1_559

Subsystem: S-adenosyl-L-methionine salvage I